One subsystem of S1SBMLmodel (Benjamin-Reyes-S/MitoCore-curation-workflow), a genome-scale metabolic model of Homo sapiens: 7 reactions and 7 genes.

reaction | equation | compartment | EC | gene rule | PMID
FOLR2 Folate + NADPH + H+ --> Dihydrofolate + NADP+ | NADPH + Folate -> NADP + Dihydrofolate | cytosol | 1.5.1.3, 1.5.1.33 | DHFR or DHFR2 | - Closed in the default model.
DHFR Dihydrofolate + NADPH + H+ --> Tetrahydrofolate + NADP+ | H + NADPH + Dihydrofolate -> NADP + Tetrahydrofolate | cytosol | 1.5.1.3, 1.5.1.5 | DHFR or DHFR2 | - Closed in the default model.
FTHFL Tetrahydrofolate + Formate + ATP --> ADP + Orthophosphate + 10-Formyltetrahydrofolate | ATP + Tetrahydrofolate + Formate -> 10-Formyltetrahydrofolate + ADP + Orthophosphate | cytosol | 6.3.4.3 | MTHFD1 | -
MTHFC 5,10-Methenyltetrahydrofolate + H2O --> 10-Formyltetrahydrofolate + H+ | H2O + 5,10-Methenyltetrahydrofolate <-> 10-Formyltetrahydrofolate + H | cytosol | 3.5.4.9, 1.5.1.15 | MTHFD1 or MTHFD2L | -
FTHFDH 10-Formyltetrahydrofolate + NADP+ + H2O --> Tetrahydrofolate + CO2 + NADPH + H+ | 10-Formyltetrahydrofolate + H2O + NADP -> H + NADPH + CO2 + Tetrahydrofolate | cytosol | 1.5.1.6 | ALDH1L1 or ALDH1L2 | -
MTHFD 5,10-Methylenetetrahydrofolate + NADP+ --> 5,10-Methenyltetrahydrofolate + NADPH | NADP + 5,10-Methylenetetrahydrofolate <-> NADPH + 5,10-Methenyltetrahydrofolate | cytosol | 1.5.1.5, 1.5.1.15 | MTHFD1 | -
FTCD 5-Formiminotetrahydrofolate + H+ --> 5,10-Methenyltetrahydrofolate + Ammonia | 2 H + 5-Formiminotetrahydrofolate <-> Ammonia + 5,10-Methenyltetrahydrofolate | cytosol | 4.3.1.4 | FTCD | -

Genes: DHFR, DHFR2, MTHFD1, MTHFD2L, FTCD, ALDH1L1, ALDH1L2

Subsystem: Folate cytosolic